S-Adenosyl-L-Methionine Biosynthesis (SMP0427979)

Organism: Bacteroides salyersiae WAL 10018 = DSM 18765 = JCM 12988
Category: Metabolite Pathway / Metabolic
Propagated by homology from SMP0000857

Description:
S-adenosyl-L-methionine biosynthesis(SAM) is synthesized in the cytosol of the cell from L-methionine and ATP. This reaction is catalyzed by methionine adenosyltransferase. L methione is taken up from the environment through a complex reaction coupled transport and then proceeds too synthesize the s adenosylmethionine through a adenosylmethionine synthase. S-adenosylmethionine then interacts with a hydrogen ion through an adenosylmethionine decarboxylase resulting in a carbon dioxide and a S-adenosyl 3-methioninamine. This compound interacts with a putrescine through a spermidine synthase resulting in a spermidine, a hydrogen ion and a S-methyl-5'-thioadenosine. The latter compound is degraded by interacting with a water molecule through a 5' methylthioadenosine nucleosidase resulting in an adenine and a S-methylthioribose which is then release into the environment